Carbon fixation by Calvin cycle in an organism or community that the file does not name
Subsystem of kegg_model (ArnaudBelcour/kegg2bipartitegraph), a genome-scale metabolic model of an organism or community that the file does not name. It holds 24 reactions and 48 genes.

- (S)-Malate + NAD+ → Pyruvate + CO2 + NADH + H+ in the cytosol. (S)-malate:NAD+ oxidoreductase (decarboxylating), encoded by K00027 or K00028.
- ATP + Pyruvate + Orthophosphate → AMP + Phosphoenolpyruvate + Diphosphate in the cytosol. ATP:pyruvate,phosphate phosphotransferase, encoded by K01006.
- D-Fructose 1,6-bisphosphate + H2O → D-Fructose 6-phosphate + Orthophosphate in the cytosol. D-fructose-1,6-bisphosphate 1-phosphohydrolase, encoded by K01086 or K01622 or K02446 or K03841 or K04041 or K11532 or K28849.
- D-Fructose 6-phosphate + D-Glyceraldehyde 3-phosphate → D-Erythrose 4-phosphate + D-Xylulose 5-phosphate in the cytosol. D-fructose 6-phosphate:D-glyceraldehyde-3-phosphate glycolaldehyde transferase, encoded by K00615.
- (S)-Malate + NAD+ → Oxaloacetate + NADH + H+ in the cytosol. (S)-malate:NAD+ oxidoreductase, encoded by K00024 or K00025 or K00026.
- ATP + Oxaloacetate → ADP + Phosphoenolpyruvate + CO2 in the cytosol. ATP:oxaloacetate carboxy-lyase (transphosphorylating;phosphoenolpyruvate-forming), encoded by K01610.
- Orthophosphate + Oxaloacetate → H2O + Phosphoenolpyruvate + CO2 in the cytosol. phosphate:oxaloacetate carboxy-lyase (adding phosphate;phosphoenolpyruvate-forming), encoded by K01595.
- Sedoheptulose 1,7-bisphosphate + H2O → Sedoheptulose 7-phosphate + Orthophosphate in the cytosol. sedoheptulose 1,7-bisphosphate 1-phosphohydrolase, encoded by K01086 or K01100 or K11532.
- Sedoheptulose 7-phosphate + D-Glyceraldehyde 3-phosphate → D-Erythrose 4-phosphate + D-Fructose 6-phosphate in the cytosol. sedoheptulose-7-phosphate:D-glyceraldehyde-3-phosphate glyceronetransferase, encoded by K00616 or K13810.
- Sedoheptulose 7-phosphate + D-Glyceraldehyde 3-phosphate → D-Ribose 5-phosphate + D-Xylulose 5-phosphate in the cytosol. sedoheptulose-7-phosphate:D-glyceraldehyde-3-phosphate glycolaldehyde transferase, encoded by K00615.
- D-Ribose 5-phosphate → D-Ribulose 5-phosphate in the cytosol. D-ribose-5-phosphate aldose-ketose-isomerase, encoded by K01807 or K01808.
- D-Ribulose 5-phosphate → D-Xylulose 5-phosphate in the cytosol. D-ribulose-5-phosphate 3-epimerase, encoded by K01783.
- ATP + D-Ribulose 5-phosphate → ADP + D-Ribulose 1,5-bisphosphate in the cytosol. ATP:D-ribulose-5-phosphate 1-phosphotransferase, encoded by K00855 or K28462.
- D-Ribulose 1,5-bisphosphate + CO2 + H2O → 2 3-Phospho-D-glycerate in the cytosol. 3-phospho-D-glycerate carboxy-lyase (dimerizing; D-ribulose-1,5-bisphosphate-forming), encoded by K01601 or K01602.
- ATP + 3-Phospho-D-glycerate → ADP + 3-Phospho-D-glyceroyl phosphate in the cytosol. ATP:3-phospho-D-glycerate 1-phosphotransferase, encoded by K00927.
- L-Aspartate + 2-Oxoglutarate → Oxaloacetate + L-Glutamate in the cytosol. L-aspartate:2-oxoglutarate aminotransferase, encoded by K00811 or K00812 or K00813 or K11358 or K14454 or K14455.
- Sedoheptulose 1,7-bisphosphate → Glycerone phosphate + D-Erythrose 4-phosphate in the cytosol. sedoheptulose 1,7-bisphosphate D-glyceraldehyde-3-phosphate-lyase, encoded by K01623 or K01624 or K11645.
- L-Alanine + 2-Oxoglutarate → Pyruvate + L-Glutamate in the cytosol. L-alanine:2-oxoglutarate aminotransferase, encoded by K00814 or K14260 or K14272.
- (S)-Malate + NADP+ → Pyruvate + CO2 + NADPH + H+ in the cytosol. (S)-malate:NADP+ oxidoreductase(oxaloacetate-decarboxylating), encoded by K00029.
- (S)-Malate + NADP+ → Oxaloacetate + NADPH + H+ in the cytosol. (S)-malate:NADP+ oxidoreductase, encoded by K00051.
- D-Fructose 1,6-bisphosphate → Glycerone phosphate + D-Glyceraldehyde 3-phosphate in the cytosol. D-fructose-1,6-bisphosphate D-glyceraldehyde-3-phosphate-lyase (glycerone-phosphate-forming), encoded by K01622 or K01623 or K01624 or K11645 or K16305 or K16306.
- D-Glyceraldehyde 3-phosphate + Orthophosphate + NAD+ → 3-Phospho-D-glyceroyl phosphate + NADH + H+ in the cytosol. D-glyceraldehyde-3-phosphate:NAD+ oxidoreductase (phosphorylating), encoded by K00134 or K00150 or K10705.
- D-Glyceraldehyde 3-phosphate → Glycerone phosphate in the cytosol. D-glyceraldehyde-3-phosphate aldose-ketose-isomerase, encoded by K01803.
- D-Glyceraldehyde 3-phosphate + Orthophosphate + NADP+ → 3-Phospho-D-glyceroyl phosphate + NADPH + H+ in the cytosol. D-glyceraldehyde-3-phosphate:NADP+ oxidoreductase (phosphorylating), encoded by K00150 or K05298.